# Cardiolipin Biosynthesis CL(i-12:0/i-19:0/i-13:0/a-15:0)[rac] (SMP0470948)

Organism: Homo sapiens
Category: Metabolite Pathway / Metabolic

## Summary
Cardiolipin (CL) is an important component of the inner mitochondrial membrane where it constitutes about 20% of the total lipid composition. It is essential for the optimal function of numerous enzymes that are involved in mitochondrial energy metabolism (Wikipedia). Cardiolipin biosynthesis occurs mainly in the mitochondria, but there also exists an alternative synthesis route for CDP-diacylglycerol that takes place in the endoplasmic reticulum. This second route may supplement this pathway. All membrane-localized enzymes are coloured dark green in the image. First, dihydroxyacetone phosphate (or glycerone phosphate) from glycolysis is used by the cytosolic enzyme glycerol-3-phosphate dehydrogenase [NAD(+)] to synthesize sn-glycerol 3-phosphate. Second, the mitochondrial outer membrane enzyme glycerol-3-phosphate acyltransferase esterifies an acyl-group to the sn-1 position of sn-glycerol 3-phosphate to form 1-acyl-sn-glycerol 3-phosphate (lysophosphatidic acid or LPA). Third, the enzyme 1-acyl-sn-glycerol-3-phosphate acyltransferase converts LPA into phosphatidic acid (PA or 1,2-diacyl-sn-glycerol 3-phosphate) by esterifying an acyl-group to the sn-2 position of the glycerol backbone. PA is then transferred to the inner mitochondrial membrane to continue cardiolipin synthesis. Fourth, magnesium-dependent phosphatidate cytidylyltransferase catalyzes the conversion of PA into CDP-diacylglycerol. Fifth, CDP-diacylglycerol--glycerol-3-phosphate 3-phosphatidyltransferase synthesizes phosphatidylglycerophosphate (PGP). Sixth, phosphatidylglycerophosphatase and protein-tyrosine phosphatase dephosphorylates PGP to form phosphatidylglycerol (PG). Last, cardiolipin synthase catalyzes the synthesis of cardiolipin by transferring a phosphatidyl group from a second CDP-diacylglycerol to PG. It requires a divalent metal cation cofactor.

## References
PMID 16678169, PMID 21173190, PMID 22409430, PMID 18238778, PMID 24549054, PMID 7772607, PMID 14702039, PMID 17974005